Cell Envelope Biosynthesis in an organism or community that the file does not name
Subsystem of iRH830_famine.smbl (St659/SodalisFBAEvolution), a genome-scale metabolic model of an organism or community that the file does not name. It holds 45 reactions.
The model file names no subsystems; reactions are grouped by the subsystem or pathway that their identifiers have in BiGG, VMH, KEGG or MetaCyc, so a group may be only a fragment of its pathway.

1. D-alanine-D-alanine ligase (reversible) (ALAALAr), EC 6.3.2.4
   2 D-Alanine + ATP C10H12N5O13P3 ⇌ ADP C10H12N5O10P2 + D-Alanyl-D-alanine + H+ + Phosphate  (cytosol)
   Rhea http://identifiers.org/rhea/11227

2. UDP-N-acetylmuramoyl-L-alanyl-D-glutamyl-meso-2,6-diaminopimeloyl-D-alanyl-D-alanine synthetase (UGMDDS), EC 6.3.2.10
   D-Alanyl-D-alanine + ATP C10H12N5O13P3 + UDP-N-acetylmuramoyl-L-alanyl-D-gamma-glutamyl-meso-2,6-diaminopimelate → ADP C10H12N5O10P2 + H+ + Phosphate + UDP-N-acetylmuramoyl-L-alanyl-D-glutamyl-meso-2,6-diaminopimeloyl-D-alanyl-D-alanine  (cytosol)

3. Phospho-N-acetylmuramoyl-pentapeptide-transferase (meso-2,6-diaminopimelate) (PAPPT3), EC 2.7.8.13
   Undecaprenyl phosphate + UDP-N-acetylmuramoyl-L-alanyl-D-glutamyl-meso-2,6-diaminopimeloyl-D-alanyl-D-alanine → Undecaprenyl-diphospho-N-acetylmuramoyl-L-alanyl-D-glutamyl-meso-2,6-diaminopimeloyl-D-alanyl-D-alanine + UMP C9H11N2O9P  (cytosol)

4. UDP-N-acetylglucosamine-N-acetylmuramyl-(pentapeptide)pyrophosphoryl-undecaprenol N-acetylglucosamine transferase (UAGPT3), EC 2.4.1.227
   UDP-N-acetyl-D-glucosamine + Undecaprenyl-diphospho-N-acetylmuramoyl-L-alanyl-D-glutamyl-meso-2,6-diaminopimeloyl-D-alanyl-D-alanine → H+ + Undecaprenyl-diphospho-N-acetylmuramoyl-(N-acetylglucosamine)-L-ala-D-glu-meso-2,6-diaminopimeloyl-D-ala-D-ala + UDP C9H11N2O12P2  (cytosol)

5. Diacylglycerol kinase (DAGK_EC)
   0.02 1,2-Diacylglycerol (E.coli) + ATP C10H12N5O13P3 → ADP C10H12N5O10P2 + H+ + 0.02 Phosphatidate (E.coli)  (cytosol)

6. Glucosamine-1-phosphate N-acetyltransferase (G1PACT), EC 2.3.1.157, 2.3.1.4
   Acetyl-CoA + D-Glucosamine 1-phosphate → N-Acetyl-D-glucosamine 1-phosphate + CoA + H+  (cytosol)

7. UDP-N-acetylglucosamine diphosphorylase (UAGDP), EC 2.7.7.23
   N-Acetyl-D-glucosamine 1-phosphate + H+ + UTP C9H11N2O15P3 → Diphosphate + UDP-N-acetyl-D-glucosamine  (cytosol)

8. UDP-N-acetylglucosamine:undecaprenylphosphate N-acetylglucosamine -1-phosphate transferase (ACGAMT)
   UDP-N-acetyl-D-glucosamine + Undecaprenyl phosphate → UMP C9H11N2O9P + Undecaprenyl diphospho N-acetyl-glucosamine  (cytosol)

9. UDP-N-acetyl-D-mannosaminuronic acid transferase (ACMAMUT), EC 2.4.1.180
   UDP-N-acetyl-D-mannosaminouronate + Undecaprenyl diphospho N-acetyl-glucosamine → H+ + UDP C9H11N2O12P2 + Undecaprenyl-diphospho-N-acetylglucosamine-N-acetylmannosaminuronate  (cytosol)
   Rhea http://identifiers.org/rhea/28369

10. DTDP-N-4-acetamido-4,6-dideoxy-D-galactose transferase (AADDGT), EC 2.4.1.325
   DTDP-4-acetamido-4,6-dideoxy-D-galactose + Undecaprenyl-diphospho-N-acetylglucosamine-N-acetylmannosaminuronate → DTDP C10H13N2O11P2 + H+ + Undecaprenyl-diphospho N-acetylglucosamine-N-acetylmannosaminuronate-N-acetamido-4,6-dideoxy-D-galactose  (cytosol)

11. UDP-N-acetylglucosamine 2-epimerase (UAG2E), EC 5.1.3.14
   UDP-N-acetyl-D-glucosamine ⇌ UDP-N-acetyl-D-mannosamine  (cytosol)
   Rhea http://identifiers.org/rhea/17216

12. UDP-N-acetyl-D-mannosamine oxidoreductase (UACMAMO), EC 1.1.1.336
   H2O + 2 NAD+ + UDP-N-acetyl-D-mannosamine → 3 H+ + 2 NADH + UDP-N-acetyl-D-mannosaminouronate  (cytosol)
   Rhea http://identifiers.org/rhea/25780

13. UDP-N-acetylglucosamine 1-carboxyvinyltransferase (UAGCVT), EC 2.5.1.7
   Phosphoenolpyruvate + UDP-N-acetyl-D-glucosamine → Phosphate + UDP-N-acetyl-3-O-(1-carboxyvinyl)-D-glucosamine  (cytosol)
   Rhea http://identifiers.org/rhea/18684

14. UDP-N-acetylenolpyruvoylglucosamine reductase (UAPGR), EC 1.3.1.98
   H+ + NADPH + UDP-N-acetyl-3-O-(1-carboxyvinyl)-D-glucosamine → NADP+ + UDP-N-acetylmuramate  (cytosol)
   Rhea http://identifiers.org/rhea/12250

15. UDP-N-acetylmuramoyl-L-alanine synthetase (UAMAS), EC 6.3.2.8
   L-Alanine + ATP C10H12N5O13P3 + UDP-N-acetylmuramate → ADP C10H12N5O10P2 + H+ + Phosphate + UDP-N-acetylmuramoyl-L-alanine  (cytosol)
   Rhea http://identifiers.org/rhea/23373

16. UDP-N-acetylmuramoyl-L-alanyl-D-glutamate synthetase (UAMAGS), EC 6.3.2.9
   ATP C10H12N5O13P3 + D-Glutamate + UDP-N-acetylmuramoyl-L-alanine → ADP C10H12N5O10P2 + H+ + Phosphate + UDP-N-acetylmuramoyl-L-alanyl-D-glutamate  (cytosol)
   Rhea http://identifiers.org/rhea/16429

17. UDP-N-acetylmuramoyl-L-alanyl-D-glutamyl-meso-2,6-diaminopimelate synthetase (UAAGDS), EC 6.3.2.13
   Meso-2,6-Diaminoheptanedioate + ATP C10H12N5O13P3 + UDP-N-acetylmuramoyl-L-alanyl-D-glutamate → ADP C10H12N5O10P2 + H+ + Phosphate + UDP-N-acetylmuramoyl-L-alanyl-D-gamma-glutamyl-meso-2,6-diaminopimelate  (cytosol)

18. Glucose-1-phosphate thymidylyltransferase (G1PTT), EC 2.7.7.24
   DTTP C10H13N2O14P3 + D-Glucose 1-phosphate + H+ → DTDPglucose + Diphosphate  (cytosol)
   Rhea http://identifiers.org/rhea/15228

19. DTDPglucose 4,6-dehydratase (TDPGDH), EC 4.2.1.46
   DTDPglucose → DTDP-4-dehydro-6-deoxy-D-glucose + H2O  (cytosol)
   Rhea http://identifiers.org/rhea/17224

20. DTDP-4-amino-4,6-dideoxy-D-glucose transaminase (TDPAGTA), EC 2.6.1.59
   DTDP-4-dehydro-6-deoxy-D-glucose + L-Glutamate → 2-Oxoglutarate + DTDP-4-amino-4,6-dideoxy-D-galactose  (cytosol)
   Rhea http://identifiers.org/rhea/28631

21. DTDP-4-amino-4,6-dideoxy-D-glucose acetyltransferase (TDPADGAT), EC 2.3.1.210
   Acetyl-CoA + DTDP-4-amino-4,6-dideoxy-D-galactose → CoA + DTDP-4-acetamido-4,6-dideoxy-D-galactose + H+  (cytosol)
   Rhea http://identifiers.org/rhea/34446

22. UTP-glucose-1-phosphate uridylyltransferase (irreversible) (GALUi), EC 2.7.7.64, 2.7.7.9
   D-Glucose 1-phosphate + H+ + UTP C9H11N2O15P3 → Diphosphate + UDPglucose  (cytosol)
   Rhea http://identifiers.org/rhea/19892

23. Lipopolysaccharide synthesis (Ecoli) (LPSSYN_EC)
   3 ADP-L-glycero-D-manno-heptose + 3 CMP-3-deoxy-D-manno-octulosonate + KDO(2)-lipid (A) + 2 UDPglucose → 3 ADP C10H12N5O10P2 + 3 CMP C9H12N3O8P + 10 H+ + Lipopolysaccharide (Ecoli) + 2 UDP C9H11N2O12P2  (cytosol)

24. UDPglucose 6-dehydrogenase (UDPGD), EC 1.1.1.22
   H2O + 2 NAD+ + UDPglucose → 3 H+ + 2 NADH + UDP-D-glucuronate  (cytosol)
   Rhea http://identifiers.org/rhea/23599

25. Glutamine-fructose-6-phosphate transaminase (GF6PTA), EC 2.6.1.16
   D-Fructose 6-phosphate + L-Glutamine → D-Glucosamine 6-phosphate + L-Glutamate  (cytosol)

26. Phosphoglucosamine mutase (PGAMT), EC 5.4.2.10
   D-Glucosamine 1-phosphate ⇌ D-Glucosamine 6-phosphate  (cytosol)
   Rhea http://identifiers.org/rhea/23424

27. Glutamate racemase (GLUR), EC 5.1.1.3
   D-Glutamate ⇌ L-Glutamate  (cytosol)
   Rhea http://identifiers.org/rhea/12816

28. Mannose-1-phosphate guanylyltransferase (GDP) (MAN1PT2), EC 2.7.7.22
   GDP C10H12N5O11P2 + H+ + D-Mannose 1-phosphate → GDP-D-mannose + Phosphate  (cytosol)
   Rhea http://identifiers.org/rhea/12905

29. GDP-D-mannose dehydratase (GMAND), EC 4.2.1.47
   GDP-D-mannose → GDP-4-dehydro-6-deoxy-D-mannose + H2O  (cytosol)
   Rhea http://identifiers.org/rhea/23823

30. GDP-4-dehydro-6-deoxy-D-mannose epimerase (GDMANE), EC 5
   GDP-4-dehydro-6-deoxy-D-mannose → GDP-4-oxo-L-fucose  (cytosol)

31. GDP-4-oxo-L-fucose reductase (GOFUCR), EC 1.1.1.271
   GDP-4-oxo-L-fucose + H+ + NADPH → GDP-L-fucose + NADP+  (cytosol)

32. Myo-inositol 1-phosphatase (MI1PP), EC 3.1.3.25
   H2O + 1D-myo-Inositol 1-phosphate → Myo-Inositol + Phosphate  (cytosol)
   Rhea http://identifiers.org/rhea/27672

33. Phospholipase A (phosphatidylglycerol) (PLIPA1)
   H2O + 0.02 Phosphatidylglycerol (Ecoli) → 0.02 Acyl-glycerophosphoglycerol (E.coli) + H+ + 0.36 Hexadecanoate (n-C16:0) + 0.07 Hexadecenoate (n-C16:1) + 0.5 Octadecenoate (n-C18:1) + 0.02 Tetradecanoate (n-C14:0) + 0.05 Tetradecenoate (n-C14:1)  (cytosol)

34. Lysophospholipase L (acyl-glycerophosphoglycerol) (LPLIPA1)
   0.02 Acyl-glycerophosphoglycerol (E.coli) + H2O → Glycerophosphoglycerol + H+ + 0.36 Hexadecanoate (n-C16:0) + 0.07 Hexadecenoate (n-C16:1) + 0.5 Octadecenoate (n-C18:1) + 0.02 Tetradecanoate (n-C14:0) + 0.05 Tetradecenoate (n-C14:1)  (cytosol)

35. Lysophospholipase L (acyl transfer to phosphatidylglycerol) (LPLIPA6)
   0.02 Acyl-glycerophosphoglycerol (E.coli) + 0.02 Phosphatidylglycerol (Ecoli) → 0.02 Acyl phosphatidylglycerol (E.coli) + Glycerophosphoglycerol  (cytosol)

36. Phosphlipase A (phosphatidylethanolamine) (PLIPA2)
   H2O + 0.02 Phosphatidylethanolamine (ecoli) → 0.02 Acyl-glycerophosphoethanolamine (E.coli) + H+ + 0.36 Hexadecanoate (n-C16:0) + 0.07 Hexadecenoate (n-C16:1) + 0.5 Octadecenoate (n-C18:1) + 0.02 Tetradecanoate (n-C14:0) + 0.05 Tetradecenoate (n-C14:1)  (cytosol)

37. Lysophospholipase L (acyl-glycerophosphoethanolamine) (LPLIPA2)
   0.02 Acyl-glycerophosphoethanolamine (E.coli) + H2O → Sn-Glycero-3-phosphoethanolamine + H+ + 0.36 Hexadecanoate (n-C16:0) + 0.07 Hexadecenoate (n-C16:1) + 0.5 Octadecenoate (n-C18:1) + 0.02 Tetradecanoate (n-C14:0) + 0.05 Tetradecenoate (n-C14:1)  (cytosol)

38. Lysophospholipase L (acyl transfer to phosphatidylglycerol) (LPLIPA4)
   0.02 Acyl-glycerophosphoethanolamine (E.coli) + 0.02 Phosphatidylglycerol (Ecoli) → 0.02 Acyl phosphatidylglycerol (E.coli) + Sn-Glycero-3-phosphoethanolamine  (cytosol)

39. Phospholipase A (phosphatidylcholine) (PLIPA3)
   H2O + 0.02 Phosphatidylcholine (E.coli) → 0.02 Acyl-glycerophosphocholine + H+ + 0.36 Hexadecanoate (n-C16:0) + 0.07 Hexadecenoate (n-C16:1) + 0.5 Octadecenoate (n-C18:1) + 0.02 Tetradecanoate (n-C14:0) + 0.05 Tetradecenoate (n-C14:1)  (cytosol)

40. Lysophospholipase L (acyl-glycerophosphocholine) (LPLIPA3)
   0.02 Acyl-glycerophosphocholine + H2O → Sn-Glycero-3-phosphocholine + H+ + 0.36 Hexadecanoate (n-C16:0) + 0.07 Hexadecenoate (n-C16:1) + 0.5 Octadecenoate (n-C18:1) + 0.02 Tetradecanoate (n-C14:0) + 0.05 Tetradecenoate (n-C14:1)  (cytosol)

41. Lysophospholipase L (acyl transfer to phosphatidylglycerol) (LPLIPA5)
   0.02 Acyl-glycerophosphocholine + 0.02 Phosphatidylglycerol (Ecoli) → 0.02 Acyl phosphatidylglycerol (E.coli) + Sn-Glycero-3-phosphocholine  (cytosol)

42. Trans-2-decenoyl-ACP isomerase (T2DECAI)
   Trans-Dec-2-enoyl-[acyl-carrier protein] ⇌ Cis-dec-3-enoyl-[acyl-carrier protein] (n-C10:1)  (cytosol)

43. DTDP-4-dehydrorhamnose reductase (TDPDRR), EC 1.1.1.133
   DTDP-4-dehydro-6-deoxy-L-mannose + H+ + NADPH → DTDP-L-rhamnose + NADP+  (cytosol)
   Rhea http://identifiers.org/rhea/21796

44. Undecaprenyl-diphosphatase (UDCPDP)
   H2O + Undecaprenyl diphosphate → H+ + Phosphate + Undecaprenyl phosphate  (cytosol)
   Rhea http://identifiers.org/rhea/17070

45. Undecaprenyl-diphosphatase (periplasm) (UDCPDPpp)
   H2O + Undecaprenyl diphosphate → H+ + Phosphate + Undecaprenyl phosphate  (periplasm)
   Rhea http://identifiers.org/rhea/17070